Path2Models BMID000000142455: Biosynthesis of vancomycin group antibiotics
Organism: Candidatus Kinetoplastibacterium crithidii (ex Angomonas deanei ATCC 30255)
1 reaction and 1 gene.
The model assigns no subsystems; reactions are grouped by the KEGG pathway of their KEGG reaction, so a group may be only a fragment of its pathway. Arrows are two-way because the pipeline did not curate directions.

1. dTDPglucose 4,6-hydro-lyase, EC 4.2.1.46
   H2O + dTDP-4-dehydro-6-deoxy-alpha-D-glucose <-> dTDP-alpha-D-glucose  (intracellular)
   Genes: CKCE_0765